One subsystem of AGORA2 Roseburia nov ERR2221407, a genome-scale metabolic model of Roseburia nov ERR2221407, version 2.01: 3 reactions and 6 genes.

1. L-arabinitol:NADP oxidoreductase, EC 1.1.1.21
   L-arabinitol + NADP+ <-> L-arabinose + H+ + NADPH  (cytosol)
   Genes: ERR2221407.contigs.RAST.CDS.171
   MetaNetX MNXR757

2. L-arabinose isomerase, EC 5.3.1.4
   L-arabinose <-> L-Ribulose  (cytosol)
   Genes: ERR2221407.contigs.RAST.CDS.636 or ERR2221407.contigs.RAST.CDS.223
   MetaNetX MNXR5440

3. L-ribulose-phosphate 4-epimerase, EC 5.1.3.4
   L-Ribulose 5-phosphate <-> D-xylulose 5-phosphate(2-)  (cytosol)
   Genes: ERR2221407.contigs.RAST.CDS.2200 or ERR2221407.contigs.RAST.CDS.634 or ERR2221407.contigs.RAST.CDS.221
   MetaNetX MNXR4588

Genes: ERR2221407.contigs.RAST.CDS.171, ERR2221407.contigs.RAST.CDS.636, ERR2221407.contigs.RAST.CDS.223, ERR2221407.contigs.RAST.CDS.2200, ERR2221407.contigs.RAST.CDS.634, ERR2221407.contigs.RAST.CDS.221

Subsystem: Pentose and glucuronate interconversions